Exchange and demand reactions in an organism or community that the file does not name
Subsystem of iBif452 (SophiaSantos/DesignOptimizationMicrobialCommunities), a genome-scale metabolic model of an organism or community that the file does not name. It holds 59 reactions.

Boundary reactions, extra Cellular, both ways: 4-Amino-5-hydroxymethyl-2-methylpyrimidine; Sodium; L-Lactate_C3H5O3; Ethanol; L-Glutamate; L-Serine_C3H7NO3; Maltohexaose; Phosphate_H3O4P; Glycolaldehyde; Xanthine; L-Methionine; D-Glucose; Acetate; D-Glyceraldehyde; Urea; Maltose; L-Proline; Maltotetraose; L-Threonine; CO2_CO2; Ammonium_H3N; coprogen_C35H52N6O13Fe; H2O_H2O; Lactose; L-Leucine; Fe3+; magnesium; Cellobiose; Fe2+; Cyanate_CNO; Formate; nickel; L-Arabinose; potassium; Maltotriose; 1,4-alpha-D-glucan_C36H62O31; Calcium; Maltopentaose_C30H52O26; Hydrogen sulfide; psicoselysine_C12H25N2O7; H+; Cu+_Cu; D-Galactose_C6H12O6; Stachyose; L-Glutamine; L-Arginine; Uracil; Glycerol; Raffinose; L-Valine; Succinate_C4H6O4; Nicotinate; Aerobactin_C22H36N4O13; L-Isoleucine_C6H13NO2; Adenosine_C10H13N5O4; L-Cysteine; Orotate.
Boundary reactions, cytosol, both ways: Glycolaldehyde; H+.